GCM_P1_P3 (itsamit/GCM): Carbon fixation pathways in prokaryotes
Organism: an organism or community that the file does not name
3 reactions and 10 genes.
The model file names no subsystems; reactions are grouped by the subsystem or pathway that their identifiers have in BiGG, VMH, KEGG or MetaCyc, so a group may be only a fragment of its pathway.

1. Succinate:(acceptor) oxidoreductase, EC 1.3.99.1
   Fumarate + FADH2 -> FAD + Succinate + H+  (c0ml)
   Genes: fig|6666666.1000594.peg.390 or fig|6666666.1000594.peg.391 or (unknown gene and fig|6666666.1000594.peg.392 and fig|6666666.1000594.peg.393)

2. 3S citryl CoA oxaloacetate lyase acetyl CoA forming, EC 4.1.3.34
   (3S)-Citryl-CoA <-> Acetyl-CoA + Oxaloacetate + H+  (c0csp)
   Genes: fig|6666666.1000126.peg.1092

3. Succinate:(acceptor) oxidoreductase, EC 1.3.99.1
   Fumarate + FADH2 -> FAD + Succinate + H+  (c0csp)
   Genes: fig|6666666.1000126.peg.95 or fig|6666666.1000126.peg.94 or ((fig|6666666.1000126.peg.93 or fig|6666666.1000126.peg.2294) and unknown gene and fig|6666666.1000126.peg.92)

Genes: fig|6666666.1000594.peg.390, fig|6666666.1000594.peg.391, fig|6666666.1000594.peg.392, fig|6666666.1000594.peg.393, fig|6666666.1000126.peg.1092, fig|6666666.1000126.peg.95, fig|6666666.1000126.peg.94, fig|6666666.1000126.peg.93, fig|6666666.1000126.peg.2294, fig|6666666.1000126.peg.92